Skeletal Muscle ['T1(81375)'] (ACabbia/tissueModels-distance): Transport, extracellular (part 3 of 4)
Organism: an organism or community that the file does not name
622 reactions and 148 genes.
The model file names no subsystems; reactions are grouped by the subsystem or pathway that their identifiers have in BiGG, VMH, KEGG or MetaCyc, so a group may be only a fragment of its pathway.

289. Y+LAT2 Utilized transport (r1775)
   L-homoserine [cytoplasm] + sodium(1+) [extracellular space] + L-phenylalanine [extracellular space] → L-homoserine [extracellular space] + sodium(1+) [cytoplasm] + L-phenylalanine [cytoplasm]
   Genes: HGNC:11064

290. Y+LAT2 Utilized transport (r1888)
   L-homoserine [extracellular space] + sodium(1+) [extracellular space] + L-phenylalanine [cytoplasm] → L-homoserine [cytoplasm] + sodium(1+) [cytoplasm] + L-phenylalanine [extracellular space]
   Genes: HGNC:11064

291. Y+LAT2 Utilized transport (r1790)
   L-homoserine [cytoplasm] + sodium(1+) [extracellular space] + L-tyrosine [extracellular space] → L-homoserine [extracellular space] + sodium(1+) [cytoplasm] + L-tyrosine [cytoplasm]
   Genes: HGNC:11064

292. Y+LAT2 Utilized transport (r1889)
   L-homoserine [extracellular space] + sodium(1+) [extracellular space] + L-tyrosine [cytoplasm] → L-homoserine [cytoplasm] + sodium(1+) [cytoplasm] + L-tyrosine [extracellular space]
   Genes: HGNC:11064

293. Y+LAT2 Utilized transport (r1820)
   L-homoserine [cytoplasm] + L-leucine [extracellular space] + sodium(1+) [extracellular space] → L-homoserine [extracellular space] + L-leucine [cytoplasm] + sodium(1+) [cytoplasm]
   Genes: HGNC:11064

294. Y+LAT2 Utilized transport (r1892)
   L-homoserine [extracellular space] + sodium(1+) [extracellular space] + L-proline [cytoplasm] → L-homoserine [cytoplasm] + sodium(1+) [cytoplasm] + L-proline [extracellular space]
   Genes: HGNC:11064

295. Y+LAT2 Utilized transport (r1835)
   L-homoserine [cytoplasm] + sodium(1+) [extracellular space] + L-proline [extracellular space] → L-homoserine [extracellular space] + sodium(1+) [cytoplasm] + L-proline [cytoplasm]
   Genes: HGNC:11064

296. Y+LAT2 Utilized transport (r1894)
   L-homoserine [extracellular space] + sodium(1+) [extracellular space] + L-valine [cytoplasm] → L-homoserine [cytoplasm] + sodium(1+) [cytoplasm] + L-valine [extracellular space]
   Genes: HGNC:11064

297. Y+LAT2 Utilized transport (r1865)
   L-homoserine [cytoplasm] + sodium(1+) [extracellular space] + L-valine [extracellular space] → L-homoserine [extracellular space] + sodium(1+) [cytoplasm] + L-valine [cytoplasm]
   Genes: HGNC:11064

298. Y+LAT2 Utilized transport (r1895)
   L-homoserine [extracellular space] + sodium(1+) [extracellular space] + L-threonine [cytoplasm] → L-homoserine [cytoplasm] + sodium(1+) [cytoplasm] + L-threonine [extracellular space]
   Genes: HGNC:11064

299. Y+LAT2 Utilized transport (r1880)
   L-homoserine [cytoplasm] + sodium(1+) [extracellular space] + L-threonine [extracellular space] → L-homoserine [extracellular space] + sodium(1+) [cytoplasm] + L-threonine [cytoplasm]
   Genes: HGNC:11064

300. Y+LAT2 Utilized transport (r1896)
   L-homoserine [extracellular space] + L-isoleucine [cytoplasm] + sodium(1+) [extracellular space] → L-homoserine [cytoplasm] + L-isoleucine [extracellular space] + sodium(1+) [cytoplasm]
   Genes: HGNC:11064

301. Y+LAT2 Utilized transport (r1987)
   L-isoleucine [extracellular space] + L-lysinium(1+) [cytoplasm] + sodium(1+) [extracellular space] → L-isoleucine [cytoplasm] + L-lysinium(1+) [extracellular space] + sodium(1+) [cytoplasm]
   Genes: HGNC:11064

302. Y+LAT2 Utilized transport (r1881)
   L-isoleucine [cytoplasm] + sodium(1+) [extracellular space] + L-threonine [extracellular space] → L-isoleucine [extracellular space] + sodium(1+) [cytoplasm] + L-threonine [cytoplasm]
   Genes: HGNC:11064

303. Y+LAT2 Utilized transport (r1988)
   L-argininium(1+) [cytoplasm] + L-isoleucine [extracellular space] + sodium(1+) [extracellular space] → L-argininium(1+) [extracellular space] + L-isoleucine [cytoplasm] + sodium(1+) [cytoplasm]
   Genes: HGNC:11064

304. Y+LAT2 Utilized transport (r1989)
   L-isoleucine [extracellular space] + sodium(1+) [extracellular space] + ornithine [cytoplasm] → L-isoleucine [cytoplasm] + sodium(1+) [cytoplasm] + ornithine [extracellular space]
   Genes: HGNC:11064

305. Y+LAT2 Utilized transport (r1990)
   L-histidine [cytoplasm] + L-isoleucine [extracellular space] + sodium(1+) [extracellular space] → L-histidine [extracellular space] + L-isoleucine [cytoplasm] + sodium(1+) [cytoplasm]
   Genes: HGNC:11064

306. Y+LAT2 Utilized transport (r1991)
   L-citrulline [cytoplasm] + L-isoleucine [extracellular space] + sodium(1+) [extracellular space] → L-citrulline [extracellular space] + L-isoleucine [cytoplasm] + sodium(1+) [cytoplasm]
   Genes: HGNC:11064

307. L-serine/L-threonine Na-dependent exchange (Ser-L in) (SERTHRNaEx)
   sodium(1+) [extracellular space] + L-serine [extracellular space] + L-threonine [cytoplasm] → sodium(1+) [cytoplasm] + L-serine [cytoplasm] + L-threonine [extracellular space]
   Genes: HGNC:10942 or HGNC:10943

308. L-serine/L-threonine Na-dependent exchange (Thr-L in) (THRSERNaEx)
   sodium(1+) [extracellular space] + L-serine [cytoplasm] + L-threonine [extracellular space] → sodium(1+) [cytoplasm] + L-serine [extracellular space] + L-threonine [cytoplasm]
   Genes: HGNC:10942 or HGNC:10943

309. L-serine via sodium symport (SERt4)
   sodium(1+) [extracellular space] + L-serine [extracellular space] → sodium(1+) [cytoplasm] + L-serine [cytoplasm]
   Genes: HGNC:11047 or HGNC:13447 or HGNC:13448 or (HGNC:13557 and HGNC:27960) or HGNC:14679 or (HGNC:27960 and HGNC:29437)

310. Y+LAT2 Utilized transport (r1750)
   sodium(1+) [extracellular space] + L-serine [cytoplasm] + L-tryptophan [extracellular space] → sodium(1+) [cytoplasm] + L-serine [extracellular space] + L-tryptophan [cytoplasm]
   Genes: HGNC:11064

311. Y+LAT2 Utilized transport (r1721)
   sodium(1+) [extracellular space] + L-serine [extracellular space] + L-tryptophan [cytoplasm] → sodium(1+) [cytoplasm] + L-serine [cytoplasm] + L-tryptophan [extracellular space]
   Genes: HGNC:11064

312. Y+LAT2 Utilized transport (r1780)
   sodium(1+) [extracellular space] + L-serine [cytoplasm] + L-tyrosine [extracellular space] → sodium(1+) [cytoplasm] + L-serine [extracellular space] + L-tyrosine [cytoplasm]
   Genes: HGNC:11064

313. Y+LAT2 Utilized transport (r1723)
   sodium(1+) [extracellular space] + L-serine [extracellular space] + L-tyrosine [cytoplasm] → sodium(1+) [cytoplasm] + L-serine [cytoplasm] + L-tyrosine [extracellular space]
   Genes: HGNC:11064

314. Y+LAT2 Utilized transport (r1825)
   sodium(1+) [extracellular space] + L-proline [extracellular space] + L-serine [cytoplasm] → sodium(1+) [cytoplasm] + L-proline [cytoplasm] + L-serine [extracellular space]
   Genes: HGNC:11064

315. Y+LAT2 Utilized transport (r1726)
   sodium(1+) [extracellular space] + L-proline [cytoplasm] + L-serine [extracellular space] → sodium(1+) [cytoplasm] + L-proline [extracellular space] + L-serine [cytoplasm]
   Genes: HGNC:11064

316. Y+LAT2 Utilized transport (r1826)
   L-methionine [cytoplasm] + sodium(1+) [extracellular space] + L-proline [extracellular space] → L-methionine [extracellular space] + sodium(1+) [cytoplasm] + L-proline [cytoplasm]
   Genes: HGNC:11064

317. Y+LAT2 Utilized transport (r1741)
   L-methionine [extracellular space] + sodium(1+) [extracellular space] + L-proline [cytoplasm] → L-methionine [cytoplasm] + sodium(1+) [cytoplasm] + L-proline [extracellular space]
   Genes: HGNC:11064

318. Y+LAT2 Utilized transport (r1856)
   L-methionine [cytoplasm] + sodium(1+) [extracellular space] + L-valine [extracellular space] → L-methionine [extracellular space] + sodium(1+) [cytoplasm] + L-valine [cytoplasm]
   Genes: HGNC:11064

319. Y+LAT2 Utilized transport (r1743)
   L-methionine [extracellular space] + sodium(1+) [extracellular space] + L-valine [cytoplasm] → L-methionine [cytoplasm] + sodium(1+) [cytoplasm] + L-valine [extracellular space]
   Genes: HGNC:11064

320. Y+LAT2 Utilized transport (r1871)
   L-methionine [cytoplasm] + sodium(1+) [extracellular space] + L-threonine [extracellular space] → L-methionine [extracellular space] + sodium(1+) [cytoplasm] + L-threonine [cytoplasm]
   Genes: HGNC:11064

321. Y+LAT2 Utilized transport (r1744)
   L-methionine [extracellular space] + sodium(1+) [extracellular space] + L-threonine [cytoplasm] → L-methionine [cytoplasm] + sodium(1+) [cytoplasm] + L-threonine [extracellular space]
   Genes: HGNC:11064

322. L-threonine  via sodium symport (THRt4)
   sodium(1+) [extracellular space] + L-threonine [extracellular space] → sodium(1+) [cytoplasm] + L-threonine [cytoplasm]
   Genes: HGNC:11047 or HGNC:13447 or HGNC:13448 or (HGNC:13557 and HGNC:27960) or (HGNC:27960 and HGNC:29437)

323. Y+LAT2 Utilized transport (r1759)
   sodium(1+) [extracellular space] + L-threonine [cytoplasm] + L-tryptophan [extracellular space] → sodium(1+) [cytoplasm] + L-threonine [extracellular space] + L-tryptophan [cytoplasm]
   Genes: HGNC:11064

324. Y+LAT2 Utilized transport (r1872)
   sodium(1+) [extracellular space] + L-threonine [extracellular space] + L-tryptophan [cytoplasm] → sodium(1+) [cytoplasm] + L-threonine [cytoplasm] + L-tryptophan [extracellular space]
   Genes: HGNC:11064

325. Y+LAT2 Utilized transport (r1774)
   sodium(1+) [extracellular space] + L-phenylalanine [extracellular space] + L-threonine [cytoplasm] → sodium(1+) [cytoplasm] + L-phenylalanine [cytoplasm] + L-threonine [extracellular space]
   Genes: HGNC:11064

326. Y+LAT2 Utilized transport (r1752)
   sodium(1+) [extracellular space] + L-phenylalanine [cytoplasm] + L-tryptophan [extracellular space] → sodium(1+) [cytoplasm] + L-phenylalanine [extracellular space] + L-tryptophan [cytoplasm]
   Genes: HGNC:11064

327. Y+LAT2 Utilized transport (r1767)
   sodium(1+) [extracellular space] + L-phenylalanine [extracellular space] + L-tryptophan [cytoplasm] → sodium(1+) [cytoplasm] + L-phenylalanine [cytoplasm] + L-tryptophan [extracellular space]
   Genes: HGNC:11064

328. Y+LAT2 Utilized transport (r1783)
   sodium(1+) [extracellular space] + L-phenylalanine [cytoplasm] + L-tyrosine [extracellular space] → sodium(1+) [cytoplasm] + L-phenylalanine [extracellular space] + L-tyrosine [cytoplasm]
   Genes: HGNC:11064

329. Y+LAT2 Utilized transport (r1768)
   sodium(1+) [extracellular space] + L-phenylalanine [extracellular space] + L-tyrosine [cytoplasm] → sodium(1+) [cytoplasm] + L-phenylalanine [cytoplasm] + L-tyrosine [extracellular space]
   Genes: HGNC:11064

330. Y+LAT2 Utilized transport (r1828)
   sodium(1+) [extracellular space] + L-phenylalanine [cytoplasm] + L-proline [extracellular space] → sodium(1+) [cytoplasm] + L-phenylalanine [extracellular space] + L-proline [cytoplasm]
   Genes: HGNC:11064

331. Y+LAT2 Utilized transport (r1771)
   sodium(1+) [extracellular space] + L-phenylalanine [extracellular space] + L-proline [cytoplasm] → sodium(1+) [cytoplasm] + L-phenylalanine [cytoplasm] + L-proline [extracellular space]
   Genes: HGNC:11064

332. Y+LAT2 Utilized transport (r1858)
   sodium(1+) [extracellular space] + L-phenylalanine [cytoplasm] + L-valine [extracellular space] → sodium(1+) [cytoplasm] + L-phenylalanine [extracellular space] + L-valine [cytoplasm]
   Genes: HGNC:11064

333. Y+LAT2 Utilized transport (r1773)
   sodium(1+) [extracellular space] + L-phenylalanine [extracellular space] + L-valine [cytoplasm] → sodium(1+) [cytoplasm] + L-phenylalanine [cytoplasm] + L-valine [extracellular space]
   Genes: HGNC:11064

334. Y+LAT2 Utilized transport (r1873)
   sodium(1+) [extracellular space] + L-phenylalanine [cytoplasm] + L-threonine [extracellular space] → sodium(1+) [cytoplasm] + L-phenylalanine [extracellular space] + L-threonine [cytoplasm]
   Genes: HGNC:11064

335. Y+LAT2 Utilized transport (r1942)
   L-lysinium(1+) [cytoplasm] + sodium(1+) [extracellular space] + L-phenylalanine [extracellular space] → L-lysinium(1+) [extracellular space] + sodium(1+) [cytoplasm] + L-phenylalanine [cytoplasm]
   Genes: HGNC:11064

336. Y+LAT2 Utilized transport (r1943)
   L-argininium(1+) [cytoplasm] + sodium(1+) [extracellular space] + L-phenylalanine [extracellular space] → L-argininium(1+) [extracellular space] + sodium(1+) [cytoplasm] + L-phenylalanine [cytoplasm]
   Genes: HGNC:11064

337. Y+LAT2 Utilized transport (r1944)
   sodium(1+) [extracellular space] + ornithine [cytoplasm] + L-phenylalanine [extracellular space] → sodium(1+) [cytoplasm] + ornithine [extracellular space] + L-phenylalanine [cytoplasm]
   Genes: HGNC:11064

338. Y+LAT2 Utilized transport (r1945)
   L-histidine [cytoplasm] + sodium(1+) [extracellular space] + L-phenylalanine [extracellular space] → L-histidine [extracellular space] + sodium(1+) [cytoplasm] + L-phenylalanine [cytoplasm]
   Genes: HGNC:11064

339. Y+LAT2 Utilized transport (r1946)
   L-citrulline [cytoplasm] + sodium(1+) [extracellular space] + L-phenylalanine [extracellular space] → L-citrulline [extracellular space] + sodium(1+) [cytoplasm] + L-phenylalanine [cytoplasm]
   Genes: HGNC:11064

340. Y+LAT2 Utilized transport (r1789)
   sodium(1+) [extracellular space] + L-threonine [cytoplasm] + L-tyrosine [extracellular space] → sodium(1+) [cytoplasm] + L-threonine [extracellular space] + L-tyrosine [cytoplasm]
   Genes: HGNC:11064

341. Y+LAT2 Utilized transport (r1874)
   sodium(1+) [extracellular space] + L-threonine [extracellular space] + L-tyrosine [cytoplasm] → sodium(1+) [cytoplasm] + L-threonine [cytoplasm] + L-tyrosine [extracellular space]
   Genes: HGNC:11064

342. Y+LAT2 Utilized transport (r1834)
   sodium(1+) [extracellular space] + L-proline [extracellular space] + L-threonine [cytoplasm] → sodium(1+) [cytoplasm] + L-proline [cytoplasm] + L-threonine [extracellular space]
   Genes: HGNC:11064

343. Y+LAT2 Utilized transport (r1756)
   sodium(1+) [extracellular space] + L-proline [cytoplasm] + L-tryptophan [extracellular space] → sodium(1+) [cytoplasm] + L-proline [extracellular space] + L-tryptophan [cytoplasm]
   Genes: HGNC:11064

344. Y+LAT2 Utilized transport (r1827)
   sodium(1+) [extracellular space] + L-proline [extracellular space] + L-tryptophan [cytoplasm] → sodium(1+) [cytoplasm] + L-proline [cytoplasm] + L-tryptophan [extracellular space]
   Genes: HGNC:11064

345. Y+LAT2 Utilized transport (r1786)
   sodium(1+) [extracellular space] + L-proline [cytoplasm] + L-tyrosine [extracellular space] → sodium(1+) [cytoplasm] + L-proline [extracellular space] + L-tyrosine [cytoplasm]
   Genes: HGNC:11064

346. Y+LAT2 Utilized transport (r1829)
   sodium(1+) [extracellular space] + L-proline [extracellular space] + L-tyrosine [cytoplasm] → sodium(1+) [cytoplasm] + L-proline [cytoplasm] + L-tyrosine [extracellular space]
   Genes: HGNC:11064

347. Y+LAT2 Utilized transport (r1862)
   sodium(1+) [extracellular space] + L-proline [cytoplasm] + L-valine [extracellular space] → sodium(1+) [cytoplasm] + L-proline [extracellular space] + L-valine [cytoplasm]
   Genes: HGNC:11064

348. Y+LAT2 Utilized transport (r1833)
   sodium(1+) [extracellular space] + L-proline [extracellular space] + L-valine [cytoplasm] → sodium(1+) [cytoplasm] + L-proline [cytoplasm] + L-valine [extracellular space]
   Genes: HGNC:11064

349. Y+LAT2 Utilized transport (r1877)
   sodium(1+) [extracellular space] + L-proline [cytoplasm] + L-threonine [extracellular space] → sodium(1+) [cytoplasm] + L-proline [extracellular space] + L-threonine [cytoplasm]
   Genes: HGNC:11064

350. Y+LAT2 Utilized transport (r1962)
   L-lysinium(1+) [cytoplasm] + sodium(1+) [extracellular space] + L-proline [extracellular space] → L-lysinium(1+) [extracellular space] + sodium(1+) [cytoplasm] + L-proline [cytoplasm]
   Genes: HGNC:11064

351. aspartate intake by system ASCT-1 transporter (ASPPROASCT1)
   L-aspartate(1-) [extracellular space] + sodium(1+) [extracellular space] + L-proline [cytoplasm] → L-aspartate(1-) [cytoplasm] + sodium(1+) [cytoplasm] + L-proline [extracellular space]
   Genes: HGNC:10942

352. Y+LAT2 Utilized transport (r1963)
   L-argininium(1+) [cytoplasm] + sodium(1+) [extracellular space] + L-proline [extracellular space] → L-argininium(1+) [extracellular space] + sodium(1+) [cytoplasm] + L-proline [cytoplasm]
   Genes: HGNC:11064

353. Y+LAT2 Utilized transport (r1964)
   sodium(1+) [extracellular space] + ornithine [cytoplasm] + L-proline [extracellular space] → sodium(1+) [cytoplasm] + ornithine [extracellular space] + L-proline [cytoplasm]
   Genes: HGNC:11064

354. Y+LAT2 Utilized transport (r1965)
   L-histidine [cytoplasm] + sodium(1+) [extracellular space] + L-proline [extracellular space] → L-histidine [extracellular space] + sodium(1+) [cytoplasm] + L-proline [cytoplasm]
   Genes: HGNC:11064

355. Y+LAT2 Utilized transport (r1966)
   L-citrulline [cytoplasm] + sodium(1+) [extracellular space] + L-proline [extracellular space] → L-citrulline [extracellular space] + sodium(1+) [cytoplasm] + L-proline [cytoplasm]
   Genes: HGNC:11064

356. Y+LAT2 Utilized transport (r1864)
   sodium(1+) [extracellular space] + L-threonine [cytoplasm] + L-valine [extracellular space] → sodium(1+) [cytoplasm] + L-threonine [extracellular space] + L-valine [cytoplasm]
   Genes: HGNC:11064

357. Y+LAT2 Utilized transport (r1879)
   sodium(1+) [extracellular space] + L-threonine [extracellular space] + L-valine [cytoplasm] → sodium(1+) [cytoplasm] + L-threonine [cytoplasm] + L-valine [extracellular space]
   Genes: HGNC:11064

358. Y+LAT2 Utilized transport (r1855)
   sodium(1+) [extracellular space] + L-serine [cytoplasm] + L-valine [extracellular space] → sodium(1+) [cytoplasm] + L-serine [extracellular space] + L-valine [cytoplasm]
   Genes: HGNC:11064

359. Y+LAT2 Utilized transport (r1728)
   sodium(1+) [extracellular space] + L-serine [extracellular space] + L-valine [cytoplasm] → sodium(1+) [cytoplasm] + L-serine [cytoplasm] + L-valine [extracellular space]
   Genes: HGNC:11064

360. Y+LAT2 Utilized transport (r1857)
   sodium(1+) [extracellular space] + L-tryptophan [cytoplasm] + L-valine [extracellular space] → sodium(1+) [cytoplasm] + L-tryptophan [extracellular space] + L-valine [cytoplasm]
   Genes: HGNC:11064

361. L-tryptophan transport (TRPt)
   L-tryptophan [extracellular space] ⇌ L-tryptophan [cytoplasm]
   Genes: HGNC:17027 or HGNC:19660

362. Y+LAT2 Utilized transport (r1782)
   sodium(1+) [extracellular space] + L-tryptophan [cytoplasm] + L-tyrosine [extracellular space] → sodium(1+) [cytoplasm] + L-tryptophan [extracellular space] + L-tyrosine [cytoplasm]
   Genes: HGNC:11064

363. Y+LAT2 Utilized transport (r1753)
   sodium(1+) [extracellular space] + L-tryptophan [extracellular space] + L-tyrosine [cytoplasm] → sodium(1+) [cytoplasm] + L-tryptophan [cytoplasm] + L-tyrosine [extracellular space]
   Genes: HGNC:11064

364. L-tyrosine transport (TYRt)
   L-tyrosine [extracellular space] ⇌ L-tyrosine [cytoplasm]
   Genes: HGNC:17027

365. Y+LAT2 Utilized transport (r1859)
   sodium(1+) [extracellular space] + L-tyrosine [cytoplasm] + L-valine [extracellular space] → sodium(1+) [cytoplasm] + L-tyrosine [extracellular space] + L-valine [cytoplasm]
   Genes: HGNC:11064

366. Y+LAT2 Utilized transport (r1788)
   sodium(1+) [extracellular space] + L-tyrosine [extracellular space] + L-valine [cytoplasm] → sodium(1+) [cytoplasm] + L-tyrosine [cytoplasm] + L-valine [extracellular space]
   Genes: HGNC:11064

367. Y+LAT2 Utilized transport (r1972)
   L-lysinium(1+) [cytoplasm] + sodium(1+) [extracellular space] + L-valine [extracellular space] → L-lysinium(1+) [extracellular space] + sodium(1+) [cytoplasm] + L-valine [cytoplasm]
   Genes: HGNC:11064

368. Y+LAT2 Utilized transport (r1758)
   sodium(1+) [extracellular space] + L-tryptophan [extracellular space] + L-valine [cytoplasm] → sodium(1+) [cytoplasm] + L-tryptophan [cytoplasm] + L-valine [extracellular space]
   Genes: HGNC:11064

369. Y+LAT2 Utilized transport (r1973)
   L-argininium(1+) [cytoplasm] + sodium(1+) [extracellular space] + L-valine [extracellular space] → L-argininium(1+) [extracellular space] + sodium(1+) [cytoplasm] + L-valine [cytoplasm]
   Genes: HGNC:11064

370. Y+LAT2 Utilized transport (r1974)
   sodium(1+) [extracellular space] + ornithine [cytoplasm] + L-valine [extracellular space] → sodium(1+) [cytoplasm] + ornithine [extracellular space] + L-valine [cytoplasm]
   Genes: HGNC:11064

371. Y+LAT2 Utilized transport (r1975)
   L-histidine [cytoplasm] + sodium(1+) [extracellular space] + L-valine [extracellular space] → L-histidine [extracellular space] + sodium(1+) [cytoplasm] + L-valine [cytoplasm]
   Genes: HGNC:11064

372. Y+LAT2 Utilized transport (r1976)
   L-citrulline [cytoplasm] + sodium(1+) [extracellular space] + L-valine [extracellular space] → L-citrulline [extracellular space] + sodium(1+) [cytoplasm] + L-valine [cytoplasm]
   Genes: HGNC:11064

373. Y+LAT2 Utilized transport (r1947)
   L-lysinium(1+) [cytoplasm] + sodium(1+) [extracellular space] + L-tyrosine [extracellular space] → L-lysinium(1+) [extracellular space] + sodium(1+) [cytoplasm] + L-tyrosine [cytoplasm]
   Genes: HGNC:11064

374. Y+LAT2 Utilized transport (r1948)
   L-argininium(1+) [cytoplasm] + sodium(1+) [extracellular space] + L-tyrosine [extracellular space] → L-argininium(1+) [extracellular space] + sodium(1+) [cytoplasm] + L-tyrosine [cytoplasm]
   Genes: HGNC:11064

375. Y+LAT2 Utilized transport (r1949)
   sodium(1+) [extracellular space] + ornithine [cytoplasm] + L-tyrosine [extracellular space] → sodium(1+) [cytoplasm] + ornithine [extracellular space] + L-tyrosine [cytoplasm]
   Genes: HGNC:11064

376. Y+LAT2 Utilized transport (r1950)
   L-histidine [cytoplasm] + sodium(1+) [extracellular space] + L-tyrosine [extracellular space] → L-histidine [extracellular space] + sodium(1+) [cytoplasm] + L-tyrosine [cytoplasm]
   Genes: HGNC:11064

377. Y+LAT2 Utilized transport (r1951)
   L-citrulline [cytoplasm] + sodium(1+) [extracellular space] + L-tyrosine [extracellular space] → L-citrulline [extracellular space] + sodium(1+) [cytoplasm] + L-tyrosine [cytoplasm]
   Genes: HGNC:11064

378. Y+LAT2 Utilized transport (r1937)
   L-lysinium(1+) [cytoplasm] + sodium(1+) [extracellular space] + L-tryptophan [extracellular space] → L-lysinium(1+) [extracellular space] + sodium(1+) [cytoplasm] + L-tryptophan [cytoplasm]
   Genes: HGNC:11064

379. Y+LAT2 Utilized transport (r1938)
   L-argininium(1+) [cytoplasm] + sodium(1+) [extracellular space] + L-tryptophan [extracellular space] → L-argininium(1+) [extracellular space] + sodium(1+) [cytoplasm] + L-tryptophan [cytoplasm]
   Genes: HGNC:11064

380. Y+LAT2 Utilized transport (r1939)
   sodium(1+) [extracellular space] + ornithine [cytoplasm] + L-tryptophan [extracellular space] → sodium(1+) [cytoplasm] + ornithine [extracellular space] + L-tryptophan [cytoplasm]
   Genes: HGNC:11064

381. Y+LAT2 Utilized transport (r1940)
   L-histidine [cytoplasm] + sodium(1+) [extracellular space] + L-tryptophan [extracellular space] → L-histidine [extracellular space] + sodium(1+) [cytoplasm] + L-tryptophan [cytoplasm]
   Genes: HGNC:11064

382. Y+LAT2 Utilized transport (r1941)
   L-citrulline [cytoplasm] + sodium(1+) [extracellular space] + L-tryptophan [extracellular space] → L-citrulline [extracellular space] + sodium(1+) [cytoplasm] + L-tryptophan [cytoplasm]
   Genes: HGNC:11064

383. Y+LAT2 Utilized transport (r1928)
   L-argininium(1+) [cytoplasm] + sodium(1+) [extracellular space] + L-serine [extracellular space] → L-argininium(1+) [extracellular space] + sodium(1+) [cytoplasm] + L-serine [cytoplasm]
   Genes: HGNC:11064

384. Y+LAT2 Utilized transport (r1929)
   sodium(1+) [extracellular space] + ornithine [cytoplasm] + L-serine [extracellular space] → sodium(1+) [cytoplasm] + ornithine [extracellular space] + L-serine [cytoplasm]
   Genes: HGNC:11064

385. Y+LAT2 Utilized transport (r1930)
   L-histidine [cytoplasm] + sodium(1+) [extracellular space] + L-serine [extracellular space] → L-histidine [extracellular space] + sodium(1+) [cytoplasm] + L-serine [cytoplasm]
   Genes: HGNC:11064

386. Y+LAT2 Utilized transport (r1931)
   L-citrulline [cytoplasm] + sodium(1+) [extracellular space] + L-serine [extracellular space] → L-citrulline [extracellular space] + sodium(1+) [cytoplasm] + L-serine [cytoplasm]
   Genes: HGNC:11064

387. Y+LAT2 Utilized transport (r1977)
   L-lysinium(1+) [cytoplasm] + sodium(1+) [extracellular space] + L-threonine [extracellular space] → L-lysinium(1+) [extracellular space] + sodium(1+) [cytoplasm] + L-threonine [cytoplasm]
   Genes: HGNC:11064

388. Y+LAT2 Utilized transport (r1978)
   L-argininium(1+) [cytoplasm] + sodium(1+) [extracellular space] + L-threonine [extracellular space] → L-argininium(1+) [extracellular space] + sodium(1+) [cytoplasm] + L-threonine [cytoplasm]
   Genes: HGNC:11064

389. Y+LAT2 Utilized transport (r1979)
   sodium(1+) [extracellular space] + ornithine [cytoplasm] + L-threonine [extracellular space] → sodium(1+) [cytoplasm] + ornithine [extracellular space] + L-threonine [cytoplasm]
   Genes: HGNC:11064

390. Y+LAT2 Utilized transport (r1980)
   L-histidine [cytoplasm] + sodium(1+) [extracellular space] + L-threonine [extracellular space] → L-histidine [extracellular space] + sodium(1+) [cytoplasm] + L-threonine [cytoplasm]
   Genes: HGNC:11064

391. Y+LAT2 Utilized transport (r1981)
   L-citrulline [cytoplasm] + sodium(1+) [extracellular space] + L-threonine [extracellular space] → L-citrulline [extracellular space] + sodium(1+) [cytoplasm] + L-threonine [cytoplasm]
   Genes: HGNC:11064

392. Y+LAT2 Utilized transport (r1932)
   L-lysinium(1+) [cytoplasm] + L-methionine [extracellular space] + sodium(1+) [extracellular space] → L-lysinium(1+) [extracellular space] + L-methionine [cytoplasm] + sodium(1+) [cytoplasm]
   Genes: HGNC:11064

393. Y+LAT2 Utilized transport (r1933)
   L-argininium(1+) [cytoplasm] + L-methionine [extracellular space] + sodium(1+) [extracellular space] → L-argininium(1+) [extracellular space] + L-methionine [cytoplasm] + sodium(1+) [cytoplasm]
   Genes: HGNC:11064

394. Y+LAT2 Utilized transport (r1934)
   L-methionine [extracellular space] + sodium(1+) [extracellular space] + ornithine [cytoplasm] → L-methionine [cytoplasm] + sodium(1+) [cytoplasm] + ornithine [extracellular space]
   Genes: HGNC:11064

395. Y+LAT2 Utilized transport (r1935)
   L-histidine [cytoplasm] + L-methionine [extracellular space] + sodium(1+) [extracellular space] → L-histidine [extracellular space] + L-methionine [cytoplasm] + sodium(1+) [cytoplasm]
   Genes: HGNC:11064

396. Y+LAT2 Utilized transport (r1936)
   L-citrulline [cytoplasm] + L-methionine [extracellular space] + sodium(1+) [extracellular space] → L-citrulline [extracellular space] + L-methionine [cytoplasm] + sodium(1+) [cytoplasm]
   Genes: HGNC:11064

397. Y+LAT2 Utilized transport (r1982)
   L-homoserine [extracellular space] + L-lysinium(1+) [cytoplasm] + sodium(1+) [extracellular space] → L-homoserine [cytoplasm] + L-lysinium(1+) [extracellular space] + sodium(1+) [cytoplasm]
   Genes: HGNC:11064

398. Y+LAT2 Utilized transport (r1983)
   L-argininium(1+) [cytoplasm] + L-homoserine [extracellular space] + sodium(1+) [extracellular space] → L-argininium(1+) [extracellular space] + L-homoserine [cytoplasm] + sodium(1+) [cytoplasm]
   Genes: HGNC:11064

399. Y+LAT2 Utilized transport (r1984)
   L-homoserine [extracellular space] + sodium(1+) [extracellular space] + ornithine [cytoplasm] → L-homoserine [cytoplasm] + sodium(1+) [cytoplasm] + ornithine [extracellular space]
   Genes: HGNC:11064

400. Y+LAT2 Utilized transport (r1985)
   L-histidine [cytoplasm] + L-homoserine [extracellular space] + sodium(1+) [extracellular space] → L-histidine [extracellular space] + L-homoserine [cytoplasm] + sodium(1+) [cytoplasm]
   Genes: HGNC:11064

401. Y+LAT2 Utilized transport (r1986)
   L-citrulline [cytoplasm] + L-homoserine [extracellular space] + sodium(1+) [extracellular space] → L-citrulline [extracellular space] + L-homoserine [cytoplasm] + sodium(1+) [cytoplasm]
   Genes: HGNC:11064

402. Y+LAT2 Utilized transport (r1957)
   L-leucine [extracellular space] + L-lysinium(1+) [cytoplasm] + sodium(1+) [extracellular space] → L-leucine [cytoplasm] + L-lysinium(1+) [extracellular space] + sodium(1+) [cytoplasm]
   Genes: HGNC:11064

403. Y+LAT2 Utilized transport (r1958)
   L-argininium(1+) [cytoplasm] + L-leucine [extracellular space] + sodium(1+) [extracellular space] → L-argininium(1+) [extracellular space] + L-leucine [cytoplasm] + sodium(1+) [cytoplasm]
   Genes: HGNC:11064

404. Y+LAT2 Utilized transport (r1959)
   L-leucine [extracellular space] + sodium(1+) [extracellular space] + ornithine [cytoplasm] → L-leucine [cytoplasm] + sodium(1+) [cytoplasm] + ornithine [extracellular space]
   Genes: HGNC:11064

405. Y+LAT2 Utilized transport (r1960)
   L-histidine [cytoplasm] + L-leucine [extracellular space] + sodium(1+) [extracellular space] → L-histidine [extracellular space] + L-leucine [cytoplasm] + sodium(1+) [cytoplasm]
   Genes: HGNC:11064

406. Y+LAT2 Utilized transport (r1961)
   L-citrulline [cytoplasm] + L-leucine [extracellular space] + sodium(1+) [extracellular space] → L-citrulline [extracellular space] + L-leucine [cytoplasm] + sodium(1+) [cytoplasm]
   Genes: HGNC:11064

407. Y+LAT2 Utilized transport (r1920)
   L-alanine [extracellular space] + L-histidine [cytoplasm] + sodium(1+) [extracellular space] → L-alanine [cytoplasm] + L-histidine [extracellular space] + sodium(1+) [cytoplasm]
   Genes: HGNC:11064

408. Y+LAT2 Utilized transport (r1925)
   L-glutamine [extracellular space] + L-histidine [cytoplasm] + sodium(1+) [extracellular space] → L-glutamine [cytoplasm] + L-histidine [extracellular space] + sodium(1+) [cytoplasm]
   Genes: HGNC:11064

409. Y+LAT2 Utilized transport (r1955)
   L-cysteine [extracellular space] + L-histidine [cytoplasm] + sodium(1+) [extracellular space] → L-cysteine [cytoplasm] + L-histidine [extracellular space] + sodium(1+) [cytoplasm]
   Genes: HGNC:11064

410. Y+LAT2 Utilized transport (r1970)
   L-asparagine [extracellular space] + L-histidine [cytoplasm] + sodium(1+) [extracellular space] → L-asparagine [cytoplasm] + L-histidine [extracellular space] + sodium(1+) [cytoplasm]
   Genes: HGNC:11064

411. Y+LAT2 Utilized transport (r1914)
   glycine [extracellular space] + sodium(1+) [extracellular space] + ornithine [cytoplasm] → glycine [cytoplasm] + sodium(1+) [cytoplasm] + ornithine [extracellular space]
   Genes: HGNC:11064

412. Y+LAT2 Utilized transport (r1919)
   L-alanine [extracellular space] + sodium(1+) [extracellular space] + ornithine [cytoplasm] → L-alanine [cytoplasm] + sodium(1+) [cytoplasm] + ornithine [extracellular space]
   Genes: HGNC:11064

413. Y+LAT2 Utilized transport (r1924)
   L-glutamine [extracellular space] + sodium(1+) [extracellular space] + ornithine [cytoplasm] → L-glutamine [cytoplasm] + sodium(1+) [cytoplasm] + ornithine [extracellular space]
   Genes: HGNC:11064

414. Y+LAT2 Utilized transport (r1954)
   L-cysteine [extracellular space] + sodium(1+) [extracellular space] + ornithine [cytoplasm] → L-cysteine [cytoplasm] + sodium(1+) [cytoplasm] + ornithine [extracellular space]
   Genes: HGNC:11064

415. Y+LAT2 Utilized transport (r1969)
   L-asparagine [extracellular space] + sodium(1+) [extracellular space] + ornithine [cytoplasm] → L-asparagine [cytoplasm] + sodium(1+) [cytoplasm] + ornithine [extracellular space]
   Genes: HGNC:11064

416. Y+LAT2 Utilized transport (r1917)
   L-alanine [extracellular space] + L-lysinium(1+) [cytoplasm] + sodium(1+) [extracellular space] → L-alanine [cytoplasm] + L-lysinium(1+) [extracellular space] + sodium(1+) [cytoplasm]
   Genes: HGNC:11064

417. Y+LAT2 Utilized transport (r1922)
   L-glutamine [extracellular space] + L-lysinium(1+) [cytoplasm] + sodium(1+) [extracellular space] → L-glutamine [cytoplasm] + L-lysinium(1+) [extracellular space] + sodium(1+) [cytoplasm]
   Genes: HGNC:11064

418. Y+LAT2 Utilized transport (r1967)
   L-asparagine [extracellular space] + L-lysinium(1+) [cytoplasm] + sodium(1+) [extracellular space] → L-asparagine [cytoplasm] + L-lysinium(1+) [extracellular space] + sodium(1+) [cytoplasm]
   Genes: HGNC:11064

419. Y+LAT2 Utilized transport (r1916)
   L-citrulline [cytoplasm] + glycine [extracellular space] + sodium(1+) [extracellular space] → L-citrulline [extracellular space] + glycine [cytoplasm] + sodium(1+) [cytoplasm]
   Genes: HGNC:11064

420. Y+LAT2 Utilized transport (r1968)
   L-argininium(1+) [cytoplasm] + L-asparagine [extracellular space] + sodium(1+) [extracellular space] → L-argininium(1+) [extracellular space] + L-asparagine [cytoplasm] + sodium(1+) [cytoplasm]
   Genes: HGNC:11064

421. Y+LAT2 Utilized transport (r1971)
   L-asparagine [extracellular space] + L-citrulline [cytoplasm] + sodium(1+) [extracellular space] → L-asparagine [cytoplasm] + L-citrulline [extracellular space] + sodium(1+) [cytoplasm]
   Genes: HGNC:11064

422. Y+LAT2 Utilized transport (r1918)
   L-alanine [extracellular space] + L-argininium(1+) [cytoplasm] + sodium(1+) [extracellular space] → L-alanine [cytoplasm] + L-argininium(1+) [extracellular space] + sodium(1+) [cytoplasm]
   Genes: HGNC:11064

423. Y+LAT2 Utilized transport (r1923)
   L-argininium(1+) [cytoplasm] + L-glutamine [extracellular space] + sodium(1+) [extracellular space] → L-argininium(1+) [extracellular space] + L-glutamine [cytoplasm] + sodium(1+) [cytoplasm]
   Genes: HGNC:11064

424. Y+LAT2 Utilized transport (r1953)
   L-argininium(1+) [cytoplasm] + L-cysteine [extracellular space] + sodium(1+) [extracellular space] → L-argininium(1+) [extracellular space] + L-cysteine [cytoplasm] + sodium(1+) [cytoplasm]
   Genes: HGNC:11064

425. Y+LAT2 Utilized transport (r1956)
   L-citrulline [cytoplasm] + L-cysteine [extracellular space] + sodium(1+) [extracellular space] → L-citrulline [extracellular space] + L-cysteine [cytoplasm] + sodium(1+) [cytoplasm]
   Genes: HGNC:11064

426. Y+LAT2 Utilized transport (r1926)
   L-citrulline [cytoplasm] + L-glutamine [extracellular space] + sodium(1+) [extracellular space] → L-citrulline [extracellular space] + L-glutamine [cytoplasm] + sodium(1+) [cytoplasm]
   Genes: HGNC:11064

427. Y+LAT2 Utilized transport (r1921)
   L-alanine [extracellular space] + L-citrulline [cytoplasm] + sodium(1+) [extracellular space] → L-alanine [cytoplasm] + L-citrulline [extracellular space] + sodium(1+) [cytoplasm]
   Genes: HGNC:11064

428. exit of hydroxy-prloine across the basolateral surface of enterocytes (4HPROLTASCT1)
   trans-4-hydroxy-L-proline [cytoplasm] + L-alanine [extracellular space] + sodium(1+) [extracellular space] → trans-4-hydroxy-L-proline [extracellular space] + L-alanine [cytoplasm] + sodium(1+) [cytoplasm]
   Genes: HGNC:10942

429. transport of L-OH-Proline by the apical IMINO amino acid transporters in kidney and intestine (4OHPROIMINOtc)
   trans-4-hydroxy-L-proline [extracellular space] + chloride [extracellular space] + 2 sodium(1+) [extracellular space] → trans-4-hydroxy-L-proline [cytoplasm] + chloride [cytoplasm] + 2 sodium(1+) [cytoplasm]
   Genes: HGNC:29437 and HGNC:30927